One subsystem of bin22.mdl (vicru93/Community-scale-metabolic-modelling-in-AD), a genome-scale metabolic model of an organism or community that the file does not name: 5 reactions and 6 genes.
The model file names no subsystems; reactions are grouped by the subsystem or pathway that their identifiers have in BiGG, VMH, KEGG or MetaCyc, so a group may be only a fragment of its pathway.

1. acyl-[acyl-carrier-protein] synthetase  (n-C16:1), EC 6.2.1.20
   ATP + ACP + hexadecenoate -> PPi + AMP + 2 H+ + Hexadecenoyl-ACP  (cytosol)
   Genes: (bin22.fa_assembly.RAST.CDS.1265 and bin22.fa_assembly.RAST.CDS.88) or (bin22.fa_assembly.RAST.CDS.2197 and bin22.fa_assembly.RAST.CDS.1265 and bin22.fa_assembly.RAST.CDS.88 and bin22.fa_assembly.RAST.CDS.644 and bin22.fa_assembly.RAST.CDS.2197_mRNA and bin22.fa_assembly.RAST.CDS.644_mRNA)

2. palmitate-[acyl-carrier-protein] ligase, EC 6.2.1.20
   ATP + Palmitate + ACP -> PPi + AMP + 2 H+ + Palmitoyl-ACP  (cytosol)
   Genes: (bin22.fa_assembly.RAST.CDS.1265 and bin22.fa_assembly.RAST.CDS.88) or (bin22.fa_assembly.RAST.CDS.1265 and bin22.fa_assembly.RAST.CDS.88)

3. acyl-[acyl-carrier-protein] synthetase  (n-C8:0), EC 6.2.1.20, 6.2.1.47
   ATP + octanoate + ACP -> PPi + AMP + H+ + Octanoyl-ACP  (cytosol)
   Genes: (bin22.fa_assembly.RAST.CDS.1265 and bin22.fa_assembly.RAST.CDS.88) or (bin22.fa_assembly.RAST.CDS.1265 and bin22.fa_assembly.RAST.CDS.88)

4. laurate-[acyl-carrier-protein] ligase, EC 6.2.1.20
   ATP + ddca + ACP -> PPi + AMP + H+ + Dodecanoyl-ACP  (cytosol)
   Genes: bin22.fa_assembly.RAST.CDS.2197 and bin22.fa_assembly.RAST.CDS.1265 and bin22.fa_assembly.RAST.CDS.88 and bin22.fa_assembly.RAST.CDS.644 and bin22.fa_assembly.RAST.CDS.2197_mRNA and bin22.fa_assembly.RAST.CDS.644_mRNA

5. acyl-[acyl-carrier-protein] synthetase  (n-C14:1), EC 6.2.1.20
   ATP + ACP + tetradecenoate -> PPi + AMP + 2 H+ + Tetradecenoyl-ACP  (cytosol)
   Genes: bin22.fa_assembly.RAST.CDS.2197 and bin22.fa_assembly.RAST.CDS.644_mRNA and bin22.fa_assembly.RAST.CDS.644 and bin22.fa_assembly.RAST.CDS.2197_mRNA

Subsystem: Cell Envelope Biosynthesis